Cardiolipin Biosynthesis CL(11:0/13:0/15:0/19:0) (PW185228)

Organism: Homo sapiens
Category: Metabolic

Description
Cardiolipin (CL) is an important component of the inner mitochondrial membrane where it constitutes about 20% of the total lipid composition. It is essential for the optimal function of numerous enzymes that are involved in mitochondrial energy metabolism (Wikipedia). Cardiolipin biosynthesis occurs mainly in the mitochondria, but there also exists an alternative synthesis route for CDP-diacylglycerol that takes place in the endoplasmic reticulum. This second route may supplement this pathway. All membrane-localized enzymes are coloured dark green in the image. First, dihydroxyacetone phosphate (or glycerone phosphate) from glycolysis is used by the cytosolic enzyme glycerol-3-phosphate dehydrogenase [NAD(+)] to synthesize sn-glycerol 3-phosphate. Second, the mitochondrial outer membrane enzyme glycerol-3-phosphate acyltransferase esterifies an acyl-group to the sn-1 position of sn-glycerol 3-phosphate to form 1-acyl-sn-glycerol 3-phosphate (lysophosphatidic acid or LPA). Third, the enzyme 1-acyl-sn-glycerol-3-phosphate acyltransferase converts LPA into phosphatidic acid (PA or 1,2-diacyl-sn-glycerol 3-phosphate) by esterifying an acyl-group to the sn-2 position of the glycerol backbone. PA is then transferred to the inner mitochondrial membrane to continue cardiolipin synthesis. Fourth, magnesium-dependent phosphatidate cytidylyltransferase catalyzes the conversion of PA into CDP-diacylglycerol. Fifth, CDP-diacylglycerol--glycerol-3-phosphate 3-phosphatidyltransferase synthesizes phosphatidylglycerophosphate (PGP). Sixth, phosphatidylglycerophosphatase and protein-tyrosine phosphatase dephosphorylates PGP to form phosphatidylglycerol (PG). Last, cardiolipin synthase catalyzes the synthesis of cardiolipin by transferring a phosphatidyl group from a second CDP-diacylglycerol to PG. It requires a divalent metal cation cofactor.

Reactions among these elements
1. Dihydroxyacetone phosphate + NADH => Glycerol 3-phosphate + NAD; catalysed by Glycerol-3-phosphate dehydrogenase [NAD(+)], cytoplasmic (GPD1)

Proteins
Glycerol-3-phosphate dehydrogenase [NAD(+)], cytoplasmic (GPD1, P21695); 1-Acyl-sn-glycerol-3-phosphate acyltransferase epsilon (AGPAT5, Q9NUQ2); Phosphatidate cytidylyltransferase 2 (CDS2, O95674); CDP-diacylglycerol--glycerol-3-phosphate 3-phosphatidyltransferase, mitochondrial (PGS1, Q32NB8); Phosphatidylglycerophosphatase and protein-tyrosine phosphatase 1 (PTPMT1, Q8WUK0); Cardiolipin synthase (CRLS1, Q9UJA2); Glycerol-3-phosphate acyltransferase

Genes in the diagram
GPAM

Metabolites
Coenzyme A; Cytidine monophosphate; Cytidine triphosphate; Dihydroxyacetone phosphate; Glycerol 3-phosphate; Hydrogen Ion; NAD; NADH; PG(16:0/16:0); Phosphate; Pyrophosphate; Tridecanoyl-CoA; Undecanoyl-CoA; Water

References
PMID 16678169, PMID 21173190, PMID 22409430, PMID 16460752